One subsystem of Path2Models BMID000000140394, a genome-scale metabolic model of Heliobacterium modesticaldum (strain ATCC 51547 / Ice1): 1 reaction and 1 gene.
The model assigns no subsystems; reactions are grouped by the KEGG pathway of their KEGG reaction, so a group may be only a fragment of its pathway. Arrows are two-way because the pipeline did not curate directions.

reaction | equation | compartment | EC | gene rule | PMID
R05055 | H2O + leukotriene D4 ⇌ leukotriene E4(1-) + glycine | intracellular | 2.3.2.-, 2.3.2.2, 3.4.13.19, 3.4.14.6 | MetaCyc_GI46_2399_MONOMER | -

Subsystem: Arachidonic acid metabolism